One subsystem of KBase model GCF_000092505.1, a genome-scale metabolic model of Leuconostoc kimchii IMSNU 11154: 3 reactions and 3 genes.
The model file names no subsystems; reactions are grouped by the subsystem or pathway that their identifiers have in BiGG, VMH, KEGG or MetaCyc, so a group may be only a fragment of its pathway.

reaction | equation | compartment | EC | gene rule | PMID
UDP-N-acetylmuramate:L-alanine ligase (ADP-forming) | ATP + L-Alanine + UDP-MurNAc => ADP + Phosphate + H+ + UDP-N-acetylmuramoyl-L-alanine | cytosol | 6.3.2.8 | LKI_RS09450 | -
UDP-N-acetylmuramoyl-L-alanine:D-glutamate ligase(ADP-forming) | ATP + D-Glutamate + UDP-N-acetylmuramoyl-L-alanine => ADP + Phosphate + H+ + UDP-N-acetylmuramoyl-L-alanyl-D-glutamate | cytosol | 6.3.2.9 | LKI_RS02705 | -
glutamate racemase | L-Glutamate <=> D-Glutamate | cytosol | 5.1.1.3 | LKI_RS08905 | -

Genes: LKI_RS09450, LKI_RS02705, LKI_RS08905

Subsystem: D-Glutamine and D-glutamate metabolism